1946696.0 (lanl/friendlyNets): Porphyrin and chlorophyll metabolism
Organism: Lachnoclostridium sp. UBA6475
30 reactions and 24 genes.
The model file names no subsystems; reactions are grouped by the subsystem or pathway that their identifiers have in BiGG, VMH, KEGG or MetaCyc, so a group may be only a fragment of its pathway.

1. cobalt-precorrin-4 methyltransferase (rxn04048_c0), EC 2.1.1.133
   S-Adenosyl-L-methionine + Cobalt-precorrin 4 ⇌ S-Adenosyl-homocysteine + Cobalt-precorrin 5 + H+  (cytosol)
   Genes: WP_065551495.1

2. S-adenosyl-L-methionine:cobalt-precorrin-5B (C1)-methyltransferase (rxn07587_c0), EC 2.1.1.195
   S-Adenosyl-L-methionine + Cobalt-precorrin 5B ⇌ Cobalt-precorrin 6 + S-Adenosyl-homocysteine + H+  (cytosol)
   Genes: WP_065551494.1

3. rxn07588 (rxn07588_c0), EC 2.1.1.-, 2.1.1.132
   Cobalt-precorrin 6B + S-Adenosyl-L-methionine ⇌ Cobalt-precorrin 7 + S-Adenosyl-homocysteine + H+  (cytosol)
   Genes: WP_065551497.1

4. S-adenosyl-L-methionine:cobalt-factor-II C20-methyltransferase (rxn14270_c0), EC 2.1.1.151
   S-Adenosyl-L-methionine + Cobalt-precorrin 2 ⇌ Cobalt-factor III + S-Adenosyl-homocysteine + H+  (cytosol)
   Genes: WP_065550817.1

5. cobalt-precorrin 5A acylhydrolase (rxn07586_c0), EC 3.7.1.12
   H2O + Cobalt-precorrin 5 ⇌ Cobalt-precorrin 5B + Acetaldehyde  (cytosol)
   Genes: WP_065551493.1

6. ATP:cob(I)yrinic acid-a,c-diamide Cobeta-adenosyltransferase (rxn03535_c0), EC 2.5.1.17
   Cob(I)yrinate diamide + ATP + H+ → Triphosphate + Adenosyl cobyrinate diamide  (cytosol)
   Genes: WP_065550176.1 or WP_002583268.1 or WP_022202539.1 or WP_002585107.1

7. adenosylcobyric acid synthase (glutamine-hydrolysing) (rxn03540_c0), EC 6.3.5.10
   4 H2O + 4 ATP + 4 L-Glutamine + Adenosyl cobyrinate diamide → 4 ADP + 4 Phosphate + 4 L-Glutamate + 4 H+ + Adenosylcobyric acid  (cytosol)
   Genes: WP_065551502.1

8. L-Glutamate:tRNA(Glu) ligase (AMP-forming) (rxn06937_c0), EC 6.1.1.17, 6.1.1.24
   tRNA-Glu + ATP + L-Glutamate → L-Glutamyl-tRNA-Glu + PPi + AMP + H+  (cytosol)
   Genes: WP_065547938.1 or WP_065547938.1

9. adenosylcobyric acid:(R)-1-aminopropan-2-yl phosphate ligase (rxn04384_c0), EC 6.3.1.10
   (R)-1-Aminopropan-2-yl phosphate + Adenosylcobyric acid + ATP → Adenosyl cobinamide phosphate + ADP + Phosphate + H+  (cytosol)
   Genes: WP_065551500.1

10. Adenosyl cobinamide phosphate guanyltransferase (rxn03537_c0), EC 2.7.7.62
   GTP + Adenosyl cobinamide phosphate → Adenosylcobinamide-GDP + PPi + H+  (cytosol)
   Genes: WP_022202889.1

11. Adenosylcobalamin 5'-phosphate synthase (rxn03538_c0), EC 2.7.8.26
   alpha-Ribazole + Adenosylcobinamide-GDP ⇌ Calomide + H+ + GMP  (cytosol)
   Genes: WP_065551499.1

12. adenosylcobyric acid:(R)-1-aminopropan-2-ol ligase (ADP-forming) (rxn05054_c0), EC 6.3.1.10
   1-Aminopropan-2-ol + ATP + Adenosylcobyric acid → ADP + Phosphate + H+ + Adenosyl cobinamide  (cytosol)
   Genes: WP_065551500.1

13. Adenosyl cobinamide kinase (rxn03536_c0), EC 2.7.1.156
   Adenosyl cobinamide + ATP → ADP + H+ + Adenosyl cobinamide phosphate  (cytosol)
   Genes: WP_022202889.1

14. rxn04413 (rxn04413_c0), EC 2.7.1.156
   GTP + Adenosyl cobinamide → GDP + H+ + Adenosyl cobinamide phosphate  (cytosol)
   Genes: WP_022202889.1

15. S-Adenosyl-L-methionine:uroporphyrin-III C-methyltransferase (rxn02774_c0), EC 1.3.1.76
   Precorrin 2 + NAD ⇌ Sirohydrochlorin + NADH + 2 H+  (cytosol)
   Genes: WP_027642619.1

16. sirohydrochlorin cobalt-lyase (rxn04045_c0), EC 4.99.1.3
   Co2+ + Sirohydrochlorin ⇌ Cobalt-precorrin 2 + 2 H+  (cytosol)
   Genes: WP_065550807.1

17. S-Adenosyl-L-methionine:uroporphyrin-III C-methyltransferase (rxn02056_c0), EC 4.99.1.4
   Siroheme + 2 H+ ⇌ Sirohydrochlorin + Fe2+  (cytosol)
   Genes: WP_027642619.1

18. L-threonine-O-3-phosphate carboxy-lyase (rxn04385_c0), EC 4.1.1.81
   L-Threonine phosphate + H+ → CO2 + (R)-1-Aminopropan-2-yl phosphate  (cytosol)
   Genes: WP_065551501.1

19. precorrin-8X methylmutase (rxn04052_c0), EC 5.4.1.2, 5.4.99.60
   Cobalt-precorrin 8 + 2 H+ ⇌ Cobyrinate  (cytosol)
   Genes: WP_065551503.1

20. cobyrinate:L-glutamine amido-ligase (ADP-forming) (rxn06979_c0), EC 6.3.5.11
   2 H2O + 2 ATP + 2 L-Glutamine + Cobyrinate → Cob(II)yrinate diamide + 2 ADP + 2 Phosphate + 2 L-Glutamate + 2 H+  (cytosol)
   Genes: WP_065551498.1

21. S-Adenosyl-L-methionine:1-precorrin-6Y C5,15-methyltransferase (C-12-decarboxylating) (rxn03491_c0), EC 2.1.1.132
   Precorrin 6B + 2 S-Adenosyl-L-methionine → Precorrin 8 + CO2 + 2 S-Adenosyl-homocysteine + 2 H+  (cytosol)
   Genes: WP_065551497.1 or WP_065551497.1

22. ATP:cobinamide Cobeta-adenosyltransferase (rxn05029_c0), EC 2.5.1.17
   Cobinamide + ATP + H+ → Triphosphate + Adenosyl cobinamide  (cytosol)
   Genes: WP_065550176.1 or WP_002583268.1 or WP_065550176.1 or WP_022202539.1 or WP_002585107.1

23. ATP:cob(I)alamin Co-beta-adenosyltransferase (rxn01084_c0), EC 2.5.1.17
   ATP + Cbl → Calomide + Triphosphate  (cytosol)
   Genes: WP_065550176.1 or WP_002583268.1 or WP_022202539.1 or WP_002585107.1

24. Nicotinate-nucleotide:dimethylbenzimidazole phospho-D-ribosyltransferase (rxn02897_c0), EC 2.4.2.21
   Dimethylbenzimidazole + Nicotinate ribonucleotide ⇌ H+ + Niacin + alpha-Ribazole 5'-phosphate  (cytosol)
   Genes: WP_002583733.1

25. alpha-ribazole 5-phosphate phosphatase (rxn03150_c0), EC 3.1.3.73
   alpha-Ribazole 5'-phosphate + H2O → alpha-Ribazole + Phosphate  (cytosol)
   Genes: WP_065547271.1

26. precorrin-6Y:NADP+ oxidoreductase (rxn03492_c0), EC 1.3.1.54
   NADP + Precorrin 6B ⇌ Precorrin 6A + NADPH + H+  (cytosol)
   Genes: WP_065551496.1

27. 5-aminolevulinate hydro-lyase (adding 5-aminolevulinate and cyclizing; porphobilinogen-forming) (rxn00029_c0), EC 4.2.1.24
   2 5-Aminolevulinate → 2 H2O + H+ + Porphobilinogen  (cytosol)

28. porphobilinogen:(4-[2-carboxyethyl]-3-[carboxymethyl]pyrrol-2-yl)methyltransferase (hydrolysing) (rxn00060_c0), EC 2.5.1.61, 4.3.1.8
   4 Porphobilinogen + H2O → Hydroxymethylbilane + 4 NH3  (cytosol)
   Genes: WP_027642620.1

29. Hydroxymethylbilane hydro-lyase(cyclizing) (rxn02264_c0), EC 4.2.1.75
   Hydroxymethylbilane ⇌ UroporphyrinogenIII + H2O  (cytosol)
   Genes: WP_084414498.1

30. 7(1)-hydroxychlorophyll-a:NADP+ oxidoreductase (rxn15940_c0), EC 1.1.1.294
   7(1)-Hydroxychlorophyll a + NADP → Chlorophyll b + NADPH + H+  (cytosol)

Genes: WP_065551495.1, WP_065551500.1, WP_027642620.1, WP_084414498.1, WP_065550176.1, WP_002583268.1, WP_022202539.1, WP_002585107.1, WP_065547938.1, WP_027642619.1, WP_065551501.1, WP_022202889.1, WP_065551502.1, WP_065551503.1, WP_065551493.1, WP_065551497.1, WP_065550807.1, WP_065551494.1, WP_065547271.1, WP_065551499.1, WP_065551498.1, WP_002583733.1, WP_065551496.1, WP_065550817.1